One subsystem of bin15.mdl (vicru93/Community-scale-metabolic-modelling-in-AD), a genome-scale metabolic model of an organism or community that the file does not name: 54 reactions and 60 genes.
The model file names no subsystems; reactions are grouped by the subsystem or pathway that their identifiers have in BiGG, VMH, KEGG or MetaCyc, so a group may be only a fragment of its pathway.

1. ATP:CMP phosphotransferase, EC 2.7.4.14, 2.7.4.25
   ATP + CMP + H+ ⇌ ADP + CDP  (cytosol)
   Genes: bin15.fa_assembly.RAST.CDS.31 and bin15.fa_assembly.RAST.CDS.31_mRNA

2. ATP:dCMP phosphotransferase, EC 2.7.4.14, 2.7.4.25
   ATP + H+ + dCMP ⇌ ADP + dCDP  (cytosol)
   Genes: bin15.fa_assembly.RAST.CDS.31 and bin15.fa_assembly.RAST.CDS.31_mRNA

3. dCTP:cytidine 5'-phosphotransferase, EC 2.7.1.48
   dCTP + Cytidine ⇌ CMP + H+ + dCDP  (cytosol)
   Genes: (bin15.fa_assembly.RAST.CDS.795_mRNA and bin15.fa_assembly.RAST.CDS.795) or (bin15.fa_assembly.RAST.CDS.2031 and bin15.fa_assembly.RAST.CDS.2031_mRNA)

4. dCTP:uridine 5'-phosphotransferase, EC 2.7.1.48
   Uridine + dCTP ⇌ H+ + UMP + dCDP  (cytosol)
   Genes: (bin15.fa_assembly.RAST.CDS.795_mRNA and bin15.fa_assembly.RAST.CDS.795) or (bin15.fa_assembly.RAST.CDS.2031 and bin15.fa_assembly.RAST.CDS.2031_mRNA)

5. dATP:uridine 5'-phosphotransferase, EC 2.7.1.48
   dATP + Uridine ⇌ H+ + UMP + dADP  (cytosol)
   Genes: (bin15.fa_assembly.RAST.CDS.795_mRNA and bin15.fa_assembly.RAST.CDS.795) or (bin15.fa_assembly.RAST.CDS.2031 and bin15.fa_assembly.RAST.CDS.2031_mRNA)

6. Uridine 5'-monophosphate phosphohydrolase, EC 3.1.3.5
   H2O + UMP → Phosphate + Uridine  (cytosol)
   Genes: bin15.fa_assembly.RAST.CDS.1657 and bin15.fa_assembly.RAST.CDS.1657_mRNA and bin15.fa_assembly.RAST.CDS.2048_mRNA and bin15.fa_assembly.RAST.CDS.2048

7. dTTP:uridine 5'-phosphotransferase, EC 2.7.1.48
   Uridine + TTP → H+ + UMP + dTDP  (cytosol)
   Genes: (bin15.fa_assembly.RAST.CDS.795_mRNA and bin15.fa_assembly.RAST.CDS.795) or (bin15.fa_assembly.RAST.CDS.2031 and bin15.fa_assembly.RAST.CDS.2031_mRNA)

8. dGTP:uridine 5'-phosphotransferase, EC 2.7.1.48
   dGTP + Uridine ⇌ H+ + UMP + dGDP  (cytosol)
   Genes: (bin15.fa_assembly.RAST.CDS.795_mRNA and bin15.fa_assembly.RAST.CDS.795) or (bin15.fa_assembly.RAST.CDS.2031 and bin15.fa_assembly.RAST.CDS.2031_mRNA)

9. ATP:UMP phosphotransferase, EC 2.7.4.4, 2.7.4.14, 2.7.4.22
   ATP + H+ + UMP ⇌ ADP + UDP  (cytosol)
   Genes: bin15.fa_assembly.RAST.CDS.520

10. dUTP:uridine 5'-phosphotransferase, EC 2.7.1.48
   Uridine + dUTP ⇌ H+ + UMP + dUDP  (cytosol)
   Genes: (bin15.fa_assembly.RAST.CDS.795_mRNA and bin15.fa_assembly.RAST.CDS.795) or (bin15.fa_assembly.RAST.CDS.2031 and bin15.fa_assembly.RAST.CDS.2031_mRNA)

11. ITP:uridine 5'-phosphotransferase, EC 2.7.1.48
   ITP + Uridine ⇌ H+ + IDP + UMP  (cytosol)
   Genes: bin15.fa_assembly.RAST.CDS.795_mRNA and bin15.fa_assembly.RAST.CDS.795

12. ITP:cytidine 5'-phosphotransferase, EC 2.7.1.48
   ITP + Cytidine ⇌ CMP + H+ + IDP  (cytosol)
   Genes: bin15.fa_assembly.RAST.CDS.795_mRNA and bin15.fa_assembly.RAST.CDS.795

13. dUTP:cytidine 5'-phosphotransferase, EC 2.7.1.48
   dUTP + Cytidine ⇌ CMP + H+ + dUDP  (cytosol)
   Genes: (bin15.fa_assembly.RAST.CDS.795_mRNA and bin15.fa_assembly.RAST.CDS.795) or (bin15.fa_assembly.RAST.CDS.2031 and bin15.fa_assembly.RAST.CDS.2031_mRNA)

14. ATP:dUMP phosphotransferase, EC 2.7.4.4, 2.7.4.9
   ATP + H+ + dUMP ⇌ ADP + dUDP  (cytosol)
   Genes: bin15.fa_assembly.RAST.CDS.2375 and bin15.fa_assembly.RAST.CDS.2375_mRNA

15. dGTP:cytidine 5'-phosphotransferase, EC 2.7.1.48
   dGTP + Cytidine ⇌ CMP + H+ + dGDP  (cytosol)
   Genes: (bin15.fa_assembly.RAST.CDS.795_mRNA and bin15.fa_assembly.RAST.CDS.795) or (bin15.fa_assembly.RAST.CDS.2031 and bin15.fa_assembly.RAST.CDS.2031_mRNA)

16. ATP:dTMP phosphotransferase, EC 2.7.4.13, 2.7.4.12, 2.7.4.9
   ATP + H+ + dTMP ⇌ ADP + dTDP  (cytosol)
   Genes: bin15.fa_assembly.RAST.CDS.2375 and bin15.fa_assembly.RAST.CDS.2375_mRNA

17. ATP:dTDP phosphotransferase, EC 2.7.4.6
   ATP + dTDP → ADP + TTP  (cytosol)

18. dTTP:cytidine 5'-phosphotransferase, EC 2.7.1.48
   TTP + Cytidine → CMP + H+ + dTDP  (cytosol)
   Genes: (bin15.fa_assembly.RAST.CDS.795_mRNA and bin15.fa_assembly.RAST.CDS.795) or (bin15.fa_assembly.RAST.CDS.2031 and bin15.fa_assembly.RAST.CDS.2031_mRNA)

19. UTP:uridine 5'-phosphotransferase, EC 2.7.1.48
   UTP + Uridine → UDP + H+ + UMP  (cytosol)
   Genes: (bin15.fa_assembly.RAST.CDS.795_mRNA and bin15.fa_assembly.RAST.CDS.795) or (bin15.fa_assembly.RAST.CDS.2031 and bin15.fa_assembly.RAST.CDS.2031_mRNA)

20. Uridine:phosphate alpha-D-ribosyltransferase, EC 2.4.2.2, 2.4.2.3
   Phosphate + Uridine ⇌ Uracil + Ribose 1-phosphate  (cytosol)
   Genes: bin15.fa_assembly.RAST.CDS.2170_mRNA and bin15.fa_assembly.RAST.CDS.2170

21. UMP:diphosphate phospho-alpha-D-ribosyltransferase, EC 2.4.2.9
   Uracil + PRPP → PPi + H+ + UMP  (cytosol)
   Genes: bin15.fa_assembly.RAST.CDS.187_mRNA and bin15.fa_assembly.RAST.CDS.187

22. deoxyuridine:orthophosphate 2-deoxy-D-ribosyltransferase, EC 2.4.2.4, 2.4.2.1, 2.4.2.23, 2.4.2.3
   Phosphate + Deoxyuridine ⇌ Uracil + deoxyribose-1-phosphate  (cytosol)
   Genes: bin15.fa_assembly.RAST.CDS.489 or (bin15.fa_assembly.RAST.CDS.2170_mRNA and bin15.fa_assembly.RAST.CDS.2170)

23. thymidine:phosphate deoxy-alpha-D-ribosyltransferase, EC 2.4.2.2, 2.4.2.4
   Phosphate + Thymidine ⇌ Thymine + deoxyribose-1-phosphate  (cytosol)
   Genes: bin15.fa_assembly.RAST.CDS.2170_mRNA and bin15.fa_assembly.RAST.CDS.2170

24. Cytidine:orthophosphate alpha-D-ribosyltransferase, EC 2.4.2.2
   Phosphate + Cytidine ⇌ Cytosine + Ribose 1-phosphate  (cytosol)
   Genes: bin15.fa_assembly.RAST.CDS.2170_mRNA and bin15.fa_assembly.RAST.CDS.2170

25. GTP:uridine 5'-phosphotransferase, EC 2.7.1.48
   GTP + Uridine → GDP + H+ + UMP  (cytosol)
   Genes: bin15.fa_assembly.RAST.CDS.795_mRNA and bin15.fa_assembly.RAST.CDS.795

26. ATP:uridine 5'-phosphotransferase, EC 2.7.1.48
   ATP + Uridine → ADP + H+ + UMP  (cytosol)
   Genes: bin15.fa_assembly.RAST.CDS.795_mRNA and bin15.fa_assembly.RAST.CDS.795

27. dATP:cytidine 5'-phosphotransferase, EC 2.7.1.48
   dATP + Cytidine ⇌ CMP + H+ + dADP  (cytosol)
   Genes: (bin15.fa_assembly.RAST.CDS.795_mRNA and bin15.fa_assembly.RAST.CDS.795) or (bin15.fa_assembly.RAST.CDS.2031 and bin15.fa_assembly.RAST.CDS.2031_mRNA)

28. 2'-Deoxycytidine 5'-monophosphate phosphohydrolase, EC 3.1.3.-, 3.1.3.5
   H2O + dCMP → Phosphate + Deoxycytidine  (cytosol)
   Genes: bin15.fa_assembly.RAST.CDS.1657 and bin15.fa_assembly.RAST.CDS.1657_mRNA and bin15.fa_assembly.RAST.CDS.2048_mRNA and bin15.fa_assembly.RAST.CDS.2048

29. Deoxycytidine aminohydrolase, EC 3.5.4.14, 3.5.4.5
   H2O + H+ + Deoxycytidine → NH3 + Deoxyuridine  (cytosol)
   Genes: bin15.fa_assembly.RAST.CDS.658_mRNA and bin15.fa_assembly.RAST.CDS.658

30. ATP:deoxyuridine 5'-phosphotransferase, EC 2.7.1.21
   ATP + Deoxyuridine → ADP + H+ + dUMP  (cytosol)
   Genes: bin15.fa_assembly.RAST.CDS.1944_mRNA and bin15.fa_assembly.RAST.CDS.1944

31. 2'-Deoxyuridine 5'-monophosphate phosphohydrolase, EC 3.1.3.5
   H2O + dUMP → Phosphate + Deoxyuridine  (cytosol)
   Genes: bin15.fa_assembly.RAST.CDS.1657 and bin15.fa_assembly.RAST.CDS.1657_mRNA and bin15.fa_assembly.RAST.CDS.2048_mRNA and bin15.fa_assembly.RAST.CDS.2048

32. 5,10-Methylenetetrahydrofolate:dUMP C-methyltransferase, EC 2.1.1.45
   5-10-Methylenetetrahydrofolate + dUMP → dTMP + Dihydrofolate  (cytosol)
   Genes: bin15.fa_assembly.RAST.CDS.2326_mRNA and bin15.fa_assembly.RAST.CDS.2326

33. Thymidylate 5'-phosphohydrolase, EC 3.1.3.35, 3.1.3.5
   H2O + dTMP → Phosphate + Thymidine  (cytosol)
   Genes: bin15.fa_assembly.RAST.CDS.1657 and bin15.fa_assembly.RAST.CDS.1657_mRNA and bin15.fa_assembly.RAST.CDS.2048_mRNA and bin15.fa_assembly.RAST.CDS.2048

34. ATP:thymidine 5'-phosphotransferase, EC 2.7.1.21
   ATP + Thymidine → ADP + H+ + dTMP  (cytosol)
   Genes: bin15.fa_assembly.RAST.CDS.1944_mRNA and bin15.fa_assembly.RAST.CDS.1944

35. (S)-Dihydroorotate amidohydrolase, EC 3.5.2.3
   H2O + S-Dihydroorotate ⇌ H+ + N-Carbamoyl-L-aspartate  (cytosol)
   Genes: bin15.fa_assembly.RAST.CDS.1035_mRNA and bin15.fa_assembly.RAST.CDS.1035

36. Cytidine-5'-monophosphate phosphohydrolase, EC 3.1.3.91, 3.1.3.5
   H2O + CMP → Phosphate + Cytidine  (cytosol)
   Genes: bin15.fa_assembly.RAST.CDS.1657 and bin15.fa_assembly.RAST.CDS.1657_mRNA and bin15.fa_assembly.RAST.CDS.2048_mRNA and bin15.fa_assembly.RAST.CDS.2048

37. GTP:cytidine 5'-phosphotransferase, EC 2.7.1.48, 2.7.1.-
   GTP + Cytidine → GDP + CMP + H+  (cytosol)
   Genes: bin15.fa_assembly.RAST.CDS.795_mRNA and bin15.fa_assembly.RAST.CDS.795

38. ATP:cytidine 5'-phosphotransferase, EC 2.7.1.48, 2.7.1.-, 2.7.1.213
   ATP + Cytidine → ADP + CMP + H+  (cytosol)
   Genes: bin15.fa_assembly.RAST.CDS.795_mRNA and bin15.fa_assembly.RAST.CDS.795

39. UTP:cytidine 5'-phosphotransferase, EC 2.7.1.48
   UTP + Cytidine → UDP + CMP + H+  (cytosol)
   Genes: bin15.fa_assembly.RAST.CDS.795_mRNA and bin15.fa_assembly.RAST.CDS.795

40. Cytidine aminohydrolase, EC 3.5.4.5
   H2O + H+ + Cytidine → NH3 + Uridine  (cytosol)
   Genes: bin15.fa_assembly.RAST.CDS.658_mRNA and bin15.fa_assembly.RAST.CDS.658

41. hydrogen-carbonate:L-glutamine amido-ligase (ADP-forming, carbamate-phosphorylating), EC 6.3.5.5
   H2O + 2 ATP + L-Glutamine + H2CO3 → 2 ADP + Phosphate + L-Glutamate + 2 H+ + Carbamoylphosphate  (cytosol)
   Genes: bin15.fa_assembly.RAST.CDS.481_mRNA and bin15.fa_assembly.RAST.CDS.2299_mRNA and bin15.fa_assembly.RAST.CDS.628_mRNA and bin15.fa_assembly.RAST.CDS.2299 and bin15.fa_assembly.RAST.CDS.482 and bin15.fa_assembly.RAST.CDS.481 and bin15.fa_assembly.RAST.CDS.2300 and bin15.fa_assembly.RAST.CDS.2300_mRNA and bin15.fa_assembly.RAST.CDS.628 and bin15.fa_assembly.RAST.CDS.482_mRNA

42. Carbamoyl-phosphate:L-aspartate carbamoyltransferase, EC 2.1.3.2
   L-Aspartate + Carbamoylphosphate → Phosphate + H+ + N-Carbamoyl-L-aspartate  (cytosol)
   Genes: bin15.fa_assembly.RAST.CDS.1036 and bin15.fa_assembly.RAST.CDS.1036_mRNA

43. (S)-dihydroorotate:NAD+ oxidoreductase, EC 1.3.1.14, 1.3.3.2
   NAD + S-Dihydroorotate ⇌ NADH + H+ + Orotate  (cytosol)
   Genes: (bin15.fa_assembly.RAST.CDS.704 and bin15.fa_assembly.RAST.CDS.704_mRNA) or (bin15.fa_assembly.RAST.CDS.705_mRNA and bin15.fa_assembly.RAST.CDS.705)

44. Orotidine-5'-phosphate:diphosphate phospho-alpha-D-ribosyl-transferase, EC 2.4.2.10
   PRPP + Orotate → PPi + H+ + Orotidylic acid  (cytosol)

45. orotidine-5'-phosphate carboxy-lyase (UMP-forming), EC 4.1.1.23
   H+ + Orotidylic acid → CO2 + UMP  (cytosol)
   Genes: bin15.fa_assembly.RAST.CDS.1034 and bin15.fa_assembly.RAST.CDS.2301_mRNA and bin15.fa_assembly.RAST.CDS.1034_mRNA and bin15.fa_assembly.RAST.CDS.2301

46. ATP:UDP phosphotransferase, EC 2.7.4.6
   ATP + UDP → ADP + UTP  (cytosol)

47. Uridine triphosphate pyrophosphohydrolase, EC 3.6.1.19, 3.6.1.8
   H2O + UTP → PPi + 2 H+ + UMP  (cytosol)
   Genes: bin15.fa_assembly.RAST.CDS.1101 and bin15.fa_assembly.RAST.CDS.1101_mRNA

48. UTP:L-glutamine amido-ligase (ADP-forming), EC 6.3.4.2
   H2O + ATP + L-Glutamine + UTP → ADP + Phosphate + L-Glutamate + CTP + 2 H+  (cytosol)
   Genes: bin15.fa_assembly.RAST.CDS.612_mRNA and bin15.fa_assembly.RAST.CDS.612

49. 2'-Deoxyuridine 5'-triphosphate:oxydized-thioredoxin 2'-oxidoreductase, EC 1.17.4.2
   CTP + trdrd → H2O + dCTP + trdox  (cytosol)
   Genes: bin15.fa_assembly.RAST.CDS.1226 and bin15.fa_assembly.RAST.CDS.178 and bin15.fa_assembly.RAST.CDS.1226_mRNA and bin15.fa_assembly.RAST.CDS.1341_mRNA and bin15.fa_assembly.RAST.CDS.1341 and bin15.fa_assembly.RAST.CDS.178_mRNA

50. NADPH:oxidized-thioredoxin oxidoreductase, EC 1.8.1.9, 1.6.4.5
   NADPH + H+ + trdox ⇌ NADP + trdrd  (cytosol)
   Genes: bin15.fa_assembly.RAST.CDS.1135 and bin15.fa_assembly.RAST.CDS.1135_mRNA

51. 2'-Deoxyuridine 5'-triphosphate:oxydized-thioredoxin 2'-oxidoreductase, EC 1.17.4.2
   UTP + trdrd → H2O + dUTP + trdox  (cytosol)
   Genes: bin15.fa_assembly.RAST.CDS.1226 and bin15.fa_assembly.RAST.CDS.178 and bin15.fa_assembly.RAST.CDS.1226_mRNA and bin15.fa_assembly.RAST.CDS.1341_mRNA and bin15.fa_assembly.RAST.CDS.1341 and bin15.fa_assembly.RAST.CDS.178_mRNA

52. dUTP nucleotidohydrolase, EC 3.6.1.19, 3.6.1.23
   H2O + dUTP → PPi + 2 H+ + dUMP  (cytosol)
   Genes: bin15.fa_assembly.RAST.CDS.470 and bin15.fa_assembly.RAST.CDS.470_mRNA

53. CTP diphosphohydrolase (diphosphate-forming), EC 3.6.1.65, 3.6.1.8, 3.6.1.-
   H2O + CTP → PPi + CMP + 2 H+  (cytosol)
   Genes: bin15.fa_assembly.RAST.CDS.1101 and bin15.fa_assembly.RAST.CDS.1101_mRNA

54. UTP:ammonia ligase(ADP-forming), EC 6.3.4.2
   ATP + NH3 + UTP → ADP + Phosphate + CTP + 2 H+  (cytosol)
   Genes: bin15.fa_assembly.RAST.CDS.612_mRNA and bin15.fa_assembly.RAST.CDS.612

Subsystem: Pyrimidine metabolism